Lactobacillus_reuteri_MM2_3_ (opencobra/cobratoolbox): Purine catabolism
Organism: Limosilactobacillus reuteri MM2-3
12 reactions and 11 genes.

- 5-amino-1-(5-phospho-D-ribosyl)imidazole-4-carboxylate + proton => 5-amino-1-(5-phospho-D-ribosyl)imidazole + carbon dioxide in the cytosol. 5aizc decarboxylase, encoded by (585517.3.peg.538 and 585517.3.peg.539) or 585517.3.peg.642.
- Adenosine + Water => Adenine + D-ribose in the cytosol. adenosine hydrolase (EC 3.2.2.1, 3.2.2.7, 3.2.2.8), encoded by 585517.3.peg.116 or 585517.3.peg.505 or 585517.3.peg.790.
- 2-deoxyadenosine + hydrogenphosphate <=> 2-Deoxy-D-ribose 1-phosphate + Adenine in the cytosol. Purine-Nucleoside Phosphorylase (Deoxyadenosine) (EC 2.4.2.1), encoded by 585517.3.peg.518.
- Deoxyguanosine + hydrogenphosphate <=> 2-Deoxy-D-ribose 1-phosphate + Guanine in the cytosol. Purine-Nucleoside Phosphorylase (Deoxyguanosine) (EC 2.4.2.1, 2.4.2.4), encoded by 585517.3.peg.518.
- Deoxyinosine + hydrogenphosphate <=> 2-Deoxy-D-ribose 1-phosphate + Hypoxanthine in the cytosol. Purine-Nucleoside Phosphorylase (Deoxyinosine) (EC 2.4.2.1, 2.4.2.4), encoded by 585517.3.peg.518.
- Inosine + hydrogenphosphate <=> Hypoxanthine + alpha-D-Ribose 1-phosphate in the cytosol. Purine-Nucleoside Phosphorylase (Inosine) (EC 2.4.2.1, 2.4.2.15), encoded by 585517.3.peg.518.
- Guanosine + hydrogenphosphate <=> Guanine + alpha-D-Ribose 1-phosphate in the cytosol. Purine-Nucleoside Phosphorylase (Guanosine) (EC 2.4.2.1, 2.4.2.15), encoded by 585517.3.peg.518.
- 5-Hydroxy-2-oxo-4-ureido-2,5-dihydro-1H-imidazole-5-carboxylate + proton => (R)-Allantoin + carbon dioxide in the cytosol. R06605 (unclear reaction, KEGG), no gene assigned.
- 5-Hydroxy-2-oxo-4-ureido-2,5-dihydro-1H-imidazole-5-carboxylate + proton => Allantoin + carbon dioxide in the cytosol. 2-oxo-4-hydroxy-4-carboxy-5-ureidoimidazoline decarboxylase, no gene assigned.
- 5-Hydroxyisourate + Water <=> Allantoin + carbon dioxide in the cytosol. RE3352C, no gene assigned.
- Water + IMP => Inosine + hydrogenphosphate in the cytosol. 5-Nucleotidase (IMP) (EC 3.1.3.5, 3.1.3.99), encoded by 585517.3.peg.1457.
- 5-Phospho-alpha-D-ribose 1-diphosphate + Xanthine => Diphosphate + Xanthosine 5-phosphate in the cytosol. xanthine phosphoribosyltransferase (EC 2.4.2.22, 2.4.2.8), encoded by 585517.3.peg.1649 or 585517.3.peg.385 or 585517.3.peg.643.